Pyrimidine synthesis in Enterococcus faecium 505
Subsystem of AGORA2 Enterococcus faecium 505, a genome-scale metabolic model of Enterococcus faecium 505, version 2.01. It holds 22 reactions and 17 genes.

- 2 ATP + L-glutamine + Water + Bicarbonate -> 2 ADP + Carbamoyl phosphate + L-glutamate + 2 proton + hydrogenphosphate in the cytosol. Carbamoyl-Phosphate Synthase (Glutamine-Hydrolysing) (EC 6.3.5.5), encoded by 1134806.3.191_4.peg or 1134806.3.192_1.peg.
- L-aspartate + Carbamoyl phosphate -> N-Carbamoyl-L-aspartate + proton + hydrogenphosphate in the cytosol. aspartate carbamoyltransferase (EC 2.1.3.2), encoded by 1134806.3.189_5.peg.
- (S)-dihydroorotate + Water <-> N-Carbamoyl-L-aspartate + proton in the cytosol. Dihydroorotase (EC 3.5.2.3), encoded by 1134806.3.190_6.peg.
- ATP + L-glutamine + Water + UTP -> ADP + CTP + L-glutamate + 2 proton + hydrogenphosphate in the cytosol. CTP Synthase (Glutamine) (EC 6.3.4.2), encoded by 1134806.3.524_19.peg.
- (S)-dihydroorotate + Fumarate -> Orotate + Succinate in the cytosol. Fumarate dependent DHORD (EC 1.3.98.1), encoded by 1134806.3.395_9.peg.
- Orotate + 5-Phospho-alpha-D-ribose 1-diphosphate -> Orotidine 5-phosphate + Diphosphate in the cytosol. Orotidine-5-phosphate pyrophosphate phosphoribosyltransferase (EC 2.4.2.10), encoded by 1134806.3.195_14_13.peg.
- proton + Orotidine 5-phosphate -> Carbon dioxide + UMP in the cytosol. Orotidine-5-Phosphate Decarboxylase (EC 4.1.1.23), encoded by 1134806.3.195_14_13.peg.
- ATP + Uridine -> ADP + proton + UMP in the cytosol. Uridine Kinase (ATP:Uridine) (EC 2.7.1.213, 2.7.1.48), encoded by HMPREF1348_RS11860 or WP_002374207.1.
- Cytidine + dCTP -> CMP + dCDP + proton in the cytosol. cytidine kinase (dCTP:Cytidine) (EC 2.7.1.48), encoded by HMPREF1348_RS11860.
- Cytidine + dUTP -> CMP + dUDP + proton in the cytosol. cytidine kinase (dUTP:Cytidine) (EC 2.7.1.48), encoded by HMPREF1348_RS11860.
- Cytidine + dATP -> CMP + dADP + proton in the cytosol. cytidine kinase (dATP:Cytidine) (EC 2.7.1.48), encoded by HMPREF1348_RS11860.
- Cytidine + dGTP -> CMP + dGDP + proton in the cytosol. cytidine kinase (dGTP:Cytidine) (EC 2.7.1.48), encoded by HMPREF1348_RS11860.
- Cytidine + dTTP -> CMP + dTDP + proton in the cytosol. cytidine kinase (dTTP:Cytidine) (EC 2.7.1.48), encoded by HMPREF1348_RS11860.
- GTP + Uridine -> GDP + proton + UMP in the cytosol. uridine kinase (GTP:Uridine) (EC 2.7.1.48), encoded by HMPREF1348_RS11860 or WP_002374207.1.
- ITP(3-) + Uridine -> proton + IDP(3-) + UMP in the cytosol. uridine kinase (ITP:Uridine) (EC 2.7.1.48), encoded by HMPREF1348_RS11860 or WP_002374207.1.
- Uridine + UTP -> proton + UDP + UMP in the cytosol. uridine kinase (UTP:Uridine) (EC 2.7.1.48), encoded by HMPREF1348_RS11860.
- dCTP + Uridine -> dCDP + proton + UMP in the cytosol. uridine kinase (dCTP:Uridine) (EC 2.7.1.48), encoded by HMPREF1348_RS11860.
- dUTP + Uridine -> dUDP + proton + UMP in the cytosol. uridine kinase (dUTP:Uridine) (EC 2.7.1.48), encoded by HMPREF1348_RS11860.
- dATP + Uridine -> dADP + proton + UMP in the cytosol. uridine kinase (dATP:Uridine) (EC 2.7.1.48), encoded by HMPREF1348_RS11860.
- dGTP + Uridine -> dGDP + proton + UMP in the cytosol. uridine kinase (dGTP:Uridine) (EC 2.7.1.48), encoded by HMPREF1348_RS11860.
- dTTP + Uridine -> dTDP + proton + UMP in the cytosol. uridine kinase (dTTP:Uridine) (EC 2.7.1.48), encoded by HMPREF1348_RS11860.
- alpha-D-Ribose 5-phosphate + uracil <-> Water + Pseudouridine 5-phosphate in the cytosol. yUMP synthetase (EC 4.2.1.70), encoded by (HMPREF1348_RS06330 and (HMPREF1348_RS14680 or HMPREF1348_RS07765)) or ((WP_002372247.1 or HMPREF1348_RS03380) and unknown genes and (HMPREF1348_RS11775 or HMPREF1348_RS11850) and unknown gene and HMPREF1348_RS04145).

Genes: 1134806.3.189_5.peg, 1134806.3.191_4.peg, 1134806.3.192_1.peg, 1134806.3.524_19.peg, 1134806.3.395_9.peg, 1134806.3.190_6.peg, 1134806.3.195_14_13.peg, HMPREF1348_RS11860, WP_002374207.1, HMPREF1348_RS06330, HMPREF1348_RS14680, HMPREF1348_RS07765, WP_002372247.1, HMPREF1348_RS03380, HMPREF1348_RS11775, HMPREF1348_RS11850, HMPREF1348_RS04145